Cardiolipin Biosynthesis CL(i-12:0/i-18:0/i-13:0/i-20:0) (SMP0053141, PW054049)

Organism: Homo sapiens
Category: Disease

Summary
Cardiolipin (CL) is an important component of the inner mitochondrial membrane where it constitutes about 20% of the total lipid composition. It is essential for the optimal function of numerous enzymes that are involved in mitochondrial energy metabolism. (Wikipedia) Cardiolipin biosynthesis occurs mainly in the mitochondria, but there also exists an alternative synthesis route for CDP-diacylglycerol that takes place in the endoplasmic reticulum. This second route may supplement this pathway. All membrane-localized enzymes are coloured dark green in the image. First, dihydroxyacetone phosphate (or glycerone phosphate) from glycolysis is used by the cytosolic enzyme glycerol-3-phosphate dehydrogenase [NAD(+)] to synthesize sn-glycerol 3-phosphate. Second, the mitochondrial outer membrane enzyme glycerol-3-phosphate acyltransferase esterifies an acyl-group to the sn-1 position of sn-glycerol 3-phosphate to form 1-acyl-sn-glycerol 3-phosphate (lysophosphatidic acid or LPA). Third, the enzyme 1-acyl-sn-glycerol-3-phosphate acyltransferase converts LPA into phosphatidic acid (PA or 1,2-diacyl-sn-glycerol 3-phosphate) by esterifying an acyl-group to the sn-2 position of the glycerol backbone. PA is then transferred to the inner mitochondrial membrane to continue cardiolipin synthesis. Fourth, magnesium-dependent phosphatidate cytidylyltransferase catalyzes the conversion of PA into CDP-diacylglycerol. Fifth, CDP-diacylglycerol--glycerol-3-phosphate 3-phosphatidyltransferase synthesizes phosphatidylglycerophosphate (PGP). Sixth, phosphatidylglycerophosphatase and protein-tyrosine phosphatase dephosphorylates PGP to form phosphatidylglycerol (PG). Last, cardiolipin synthase catalyzes the synthesis of cardiolipin by transferring a phosphatidyl group from a second CDP-diacylglycerol to PG. It requires a divalent metal cation cofactor. Newly synthesized cardiolipins undergo remodeling, a process carried out by the enzyme tafazzin. A mutated tafazzin gene disrupts this post-synthetic remodeling and causes Barth syndrome (BTHS), an X-linked human disease (PMID: 16973164). BTHS patients seem to lack acyl specificity and consequently, many potential cardiolipin species can exist (PMID: 16226238).

Steps
1. NADH + Dihydroxyacetone phosphate + Hydrogen Ion => NAD + Glycerol 3-phosphate; catalysed by Glycerol-3-phosphate dehydrogenase [NAD(+)], cytoplasmic (GPD1)
2. Isododecanoyl-CoA + Glycerol 3-phosphate => Coenzyme A + LPA(i-12:0/0:0); catalysed by Glycerol-3-phosphate acyltransferase 1, mitochondrial (GPAM)
3. LPA(i-12:0/0:0) + Isooctadecanoyl-CoA => Coenzyme A + PA(i-12:0/i-18:0); catalysed by 1-acyl-sn-glycerol-3-phosphate acyltransferase epsilon (AGPAT5)
4. Cytidine triphosphate + PA(i-12:0/i-18:0) => CDP-DG(i-12:0/i-18:0) + Pyrophosphate; catalysed by Phosphatidate cytidylyltransferase 2 (CDS2); EC 2.7.7.41
5. CDP-DG(i-12:0/i-18:0) + Glycerol 3-phosphate => Cytidine monophosphate + PGP(i-12:0/i-18:0); catalysed by CDP-diacylglycerol--glycerol-3-phosphate 3-phosphatidyltransferase, mitochondrial (PGS1); EC 2.7.8.5
6. Water + PGP(i-12:0/i-18:0) => PG(i-12:0/i-18:0) + Phosphate; catalysed by Phosphatidylglycerophosphatase and protein-tyrosine phosphatase 1 (PTPMT1)
7. CDP-DG(i-13:0/i-20:0) + PG(i-12:0/i-18:0) => Cytidine monophosphate + CL(i-12:0/i-18:0/i-13:0/i-20:0); catalysed by Cardiolipin synthase (CRLS1)

Linked pathways
Glycolysis via Dihydroxyacetone phosphate

Proteins
Phosphatidate cytidylyltransferase 2 (CDS2, O95674); Cardiolipin synthase (CRLS1, Q9UJA2); CDP-diacylglycerol--glycerol-3-phosphate 3-phosphatidyltransferase, mitochondrial (PGS1, Q32NB8); Glycerol-3-phosphate acyltransferase 1, mitochondrial (GPAM, Q9HCL2); Glycerol-3-phosphate dehydrogenase [NAD(+)], cytoplasmic (GPD1, P21695); Phosphatidylglycerophosphatase and protein-tyrosine phosphatase 1 (PTPMT1, Q8WUK0); 1-acyl-sn-glycerol-3-phosphate acyltransferase epsilon (AGPAT5, Q9NUQ2)

Metabolites
CDP-DG(i-12:0/i-18:0); CDP-DG(i-13:0/i-20:0); CL(i-12:0/i-18:0/i-13:0/i-20:0); Coenzyme A; Cytidine monophosphate; Cytidine triphosphate; Dihydroxyacetone phosphate; Glycerol 3-phosphate; Hydrogen Ion; Isododecanoyl-CoA; Isooctadecanoyl-CoA; LPA(i-12:0/0:0); NAD; NADH; PA(i-12:0/i-18:0); PG(i-12:0/i-18:0); PGP(i-12:0/i-18:0); Phosphate; Pyrophosphate; Water

References
PMID 16678169, PMID 21173190, PMID 22409430, PMID 18238778, PMID 16460752, PMID 24549054, PMID 7772607, PMID 14702039, PMID 17974005